One subsystem of Path2Models BMID000000142130, a genome-scale metabolic model of Chlamydia trachomatis Ia/SotonIa1: 1 reaction and 2 genes.
The model assigns no subsystems; reactions are grouped by the KEGG pathway of their KEGG reaction, so a group may be only a fragment of its pathway. Arrows are two-way because the pipeline did not curate directions.

reaction | equation | compartment | EC | gene rule | PMID
5,10-Methylenetetrahydrofolate:glycine hydroxymethyltransferase | (6R)-5,10-methylenetetrahydrofolate + H2O + glycine <-> L-serine + (6S)-5,6,7,8-tetrahydrofolate | intracellular | 2.1.2.1 | SOTONIA1_00458 or MetaCyc_GJU4_458_MONOMER | -

Genes: SOTONIA1_00458, MetaCyc_GJU4_458_MONOMER

Subsystem: Cyanoamino acid metabolism